1316413.3 (emmamglass/PATHGENN): Pyrimidine metabolism
Organism: Streptococcus salivarius
63 reactions and 56 genes.
The model file names no subsystems; reactions are grouped by the subsystem or pathway that their identifiers have in BiGG, VMH, KEGG or MetaCyc, so a group may be only a fragment of its pathway.
Identifiers like stj:SALIVA_0507 are KEGG genes, often of other species, which seem to stand in for this genome's matching genes.

reaction | equation | compartment | EC | gene rule | PMID
CARBPSYN-RXN | H2O + 2 ATP + L-Glutamine + H2CO3 -> Carbamoylphosphate + 2 ADP + Phosphate + L-Glutamate + 2 H+ | cytosol | 6.3.5.5 | stj:SALIVA_0507 or haxi:HAALTHF_04080n or stj:SALIVA_0508 or top:TOPB45_1276 | -
ASPCARBTRANS-RXN | L-Aspartate + Carbamoylphosphate -> Phosphate + H+ + N-Carbamoyl-L-aspartate | cytosol | 2.1.3.2 | stf:Ssal_01641 or ssr:SALIVB_1565 | -
Dihydroorotase | N-Carbamoyl-L-aspartate + H+ <-> S-Dihydroorotate + H2O | cytosol | 3.5.2.3 | ssah:HSISS4_00907 | -
Dihydroorotate Dehydrogenase (Ambiguous) | O2 + S-Dihydroorotate -> H2O2 + Orotate | cytosol | 1.3.3.1, 1.3.98.1 | ssah:HSISS4_00782 | -
OPRT | Orotidylic acid + PPi + H+ <-> Orotate + PRPP | cytosol | 2.4.2.10 | ssr:SALIVB_1012 | -
UMP diphosphorylase | Uracil + PRPP -> UMP + PPi + H+ | cytosol | 2.4.2.9 | ssr:SALIVB_0353 or ssr:SALIVB_1567 | -
ITP:uridine 5'-phosphotransferase | ITP + Uridine <-> IDP + H+ + UMP | cytosol | 2.7.1.48 | stj:SALIVA_0810 or lwa:SAMEA4504053_2051 | -
ITP:cytidine 5'-phosphotransferase | ITP + Cytidine <-> CMP + H+ + IDP | cytosol | 2.7.1.48 | stj:SALIVA_0810 or lwa:SAMEA4504053_2051 | -
dUTP:uridine 5'-phosphotransferase | Uridine + dUTP <-> H+ + UMP + dUDP | cytosol | 2.7.1.48 | stj:SALIVA_0810 or lwa:SAMEA4504053_2051 | -
dGTP:uridine 5'-phosphotransferase | dGTP + Uridine <-> H+ + UMP + dGDP | cytosol | 2.7.1.48 | stj:SALIVA_0810 or lwa:SAMEA4504053_2051 | -
GTP:uridine 5'-phosphotransferase | GTP + Uridine <-> GDP + H+ + UMP | cytosol | 2.7.1.48 | stj:SALIVA_0810 or lwa:SAMEA4504053_2051 | -
UTP:uridine 5'-phosphotransferase | UTP + Uridine <-> UDP + H+ + UMP | cytosol | 2.7.1.48 | stj:SALIVA_0810 or lwa:SAMEA4504053_2051 | -
dCTP:uridine 5'-phosphotransferase | Uridine + dCTP <-> H+ + UMP + dCDP | cytosol | 2.7.1.48 | stj:SALIVA_0810 or lwa:SAMEA4504053_2051 | -
dTTP:uridine 5'-phosphotransferase | Uridine + TTP <-> H+ + UMP + dTDP | cytosol | 2.7.1.48 | stj:SALIVA_0810 or lwa:SAMEA4504053_2051 | -
ATP:uridine 5'-phosphotransferase | ATP + Uridine <-> ADP + H+ + UMP | cytosol | 2.7.1.48 | stj:SALIVA_0810 or lwa:SAMEA4504053_2051 | -
dATP:uridine 5'-phosphotransferase | dATP + Uridine <-> H+ + UMP + dADP | cytosol | 2.7.1.48 | stj:SALIVA_0810 or lwa:SAMEA4504053_2051 | -
Rxnqt-4150 | H2O + UMP -> Phosphate + Uridine | cytosol | 3.1.3.5 | llm:llmg_0192 or bana:BARAN1_0251 or ssah:HSISS4_00956 or paee:R70331_06225 | -
Uridine:Phosphate Alpha-D-Ribosyltransferase | Uridine + Phosphate <-> Uracil + Ribose 1-phosphate | cytosol | 2.4.2.2, 2.4.2.3 | psyt:DSAG12_03462 or ssah:HSISS4_01092 | -
deoxyuridine:orthophosphate 2-deoxy-D-ribosyltransferase | Deoxyuridine + Phosphate <-> Uracil + deoxyribose-1-phosphate | cytosol | 2.4.2.1, 2.4.2.23, 2.4.2.3 | psyt:DSAG12_03462 or stf:Ssal_01032 or ssr:SALIVB_0942 or ssah:HSISS4_01092 or stc:str1113 | -
Thymidine:Phosphate Deoxy-Alpha-D-Ribosyltransferase | Phosphate + Thymidine <-> Thymine + deoxyribose-1-phosphate | cytosol | 2.4.2.2, 2.4.2.4 | ssah:HSISS4_01092 | -
Cytidine:orthophosphate alpha-D-ribosyltransferase | Cytosine + Ribose 1-phosphate -> Phosphate + Cytidine | cytosol | 2.4.2.2 | ssah:HSISS4_01092 | -
Cytidine Deaminase | Cytidine + H2O + H+ <-> NH3 + Uridine | cytosol | 3.5.4.5 | sip:N597_01775 or sagp:V193_04415 or strs:SSAL8618_06055 | -
dCTP:cytidine 5'-phosphotransferase | dCTP + Cytidine <-> CMP + H+ + dCDP | cytosol | 2.7.1.48 | stj:SALIVA_0810 or lwa:SAMEA4504053_2051 | -
2'-Deoxycytidine diphosphate:oxidized-thioredoxin 2'-oxidoreductase | CDP + trdrd <-> dCDP + H2O + trdox | cytosol | 1.17.4.1 | abi:Aboo_1160 or jpo:G7058_09485 or strs:SSAL8618_04260 or ssr:SALIVB_1290 | -
Cytidylate Kinase | ATP + H+ + dCMP <-> ADP + dCDP | cytosol | 2.7.4.14, 2.7.4.25 | ssr:SALIVB_1120 | -
Dcdp Phosphotransferase | ATP + dCDP <-> ADP + dCTP | cytosol | 2.7.4.6 | ssah:HSISS4_01032 | -
2'-Deoxyuridine 5'-diphosphate:oxidized-thioredoxin | UDP + trdrd <-> dUDP + H2O + trdox | cytosol | 1.17.4.1 | abi:Aboo_1160 or jpo:G7058_09485 or strs:SSAL8618_04260 or ssr:SALIVB_1290 | -
ATP:dUMP phosphotransferase | ATP + H+ + dUMP <-> ADP + dUDP | cytosol | 2.7.4.4, 2.7.4.9 | strs:SSAL8618_02655 | -
dUTP:cytidine 5'-phosphotransferase | dUTP + Cytidine <-> CMP + H+ + dUDP | cytosol | 2.7.1.48 | stj:SALIVA_0810 or lwa:SAMEA4504053_2051 | -
Dudp Phosphotransferase | ATP + dUDP <-> ADP + dUTP | cytosol | 2.7.4.6 | ssah:HSISS4_01032 | -
Dutp Pyrophosphatase | dUTP + H2O -> dUMP + PPi + 2 H+ | cytosol | 3.6.1.19, 3.6.1.23 | ssah:HSISS4_01729 or ssah:HSISS4_00204 or aaxa:NCTC10138_00612 or ntr:B0W44_04475 or htq:FRZ44_51300 | -
5'-Nucleotidase (Dump) | H2O + dUMP -> Phosphate + Deoxyuridine | cytosol | 3.1.3.5 | llm:llmg_0192 or bana:BARAN1_0251 or ssah:HSISS4_00956 or paee:R70331_06225 | -
Deoxycytidine aminohydrolase | Deoxycytidine + H2O + H+ <-> NH3 + Deoxyuridine | cytosol | 3.5.4.14, 3.5.4.5 | sip:N597_01775 or sagp:V193_04415 or strs:SSAL8618_06055 | -
ATP:deoxyuridine 5'-phosphotransferase | ATP + Deoxyuridine <-> ADP + H+ + dUMP | cytosol | 2.7.1.21 | ssah:HSISS4_01124 | -
5,10-Methylenetetrahydrofolate:dUMP C-methyltransferase | 5-10-Methylenetetrahydrofolate + dUMP -> dTMP + Dihydrofolate | cytosol | 2.1.1.45 | ssah:HSISS4_00497 | -
Thymidylate Kinase | dTMP + ATP + H+ <-> dTDP + ADP | cytosol | 2.7.4.12, 2.7.4.13, 2.7.4.9 | strs:SSAL8618_02655 | -
dTTP:cytidine 5'-phosphotransferase | TTP + Cytidine <-> CMP + H+ + dTDP | cytosol | 2.7.1.48 | stj:SALIVA_0810 or lwa:SAMEA4504053_2051 | -
Dtdp Phosphotransferase | ATP + dTDP <-> ADP + TTP | cytosol | 2.7.4.6 | ssah:HSISS4_01032 | -
5'-nucleotidase (dTMP) | H2O + dTMP -> Thymidine + Phosphate | cytosol | 3.1.3.35, 3.1.3.5 | llm:llmg_0192 or bana:BARAN1_0251 or ssah:HSISS4_00956 or paee:R70331_06225 | -
ATP:thymidine 5'-phosphotransferase | Thymidine + ATP <-> dTMP + ADP + H+ | cytosol | 2.7.1.21 | ssah:HSISS4_01124 | -
Dcmp Aminohydrolase | H2O + H+ + dCMP <-> NH3 + dUMP | cytosol | 3.5.4.12 | ssah:HSISS4_01647 | -
Thioredoxin Reductase (Nadph) | NADPH + H+ + trdox <-> NADP + trdrd | cytosol | 1.6.4.5, 1.8.1.9 | tag:Tagg_1295 or thn:NK55_06300 or hcv:FTV88_2844 or mrs:Murru_3276 or bprc:D521_1445 or taci:TDSAC_0959 or rha:RHA1_ro08878 or ssah:HSISS4_01564 or ssah:HSISS4_00081 | -
UTP:cytidine 5'-phosphotransferase | UTP + Cytidine <-> UDP + CMP + H+ | cytosol | 2.7.1.48 | stj:SALIVA_0810 or lwa:SAMEA4504053_2051 | -
dGTP:cytidine 5'-phosphotransferase | dGTP + Cytidine <-> CMP + H+ + dGDP | cytosol | 2.7.1.48 | stj:SALIVA_0810 or lwa:SAMEA4504053_2051 | -
ATP:cytidine 5'-phosphotransferase | ATP + Cytidine <-> ADP + CMP + H+ | cytosol | 2.7.1.-, 2.7.1.213, 2.7.1.48 | stj:SALIVA_0810 or lwa:SAMEA4504053_2051 | -
GTP:cytidine 5'-phosphotransferase | GTP + Cytidine <-> GDP + CMP + H+ | cytosol | 2.7.1.-, 2.7.1.48 | stj:SALIVA_0810 or lwa:SAMEA4504053_2051 | -
dATP:cytidine 5'-phosphotransferase | dATP + Cytidine <-> CMP + H+ + dADP | cytosol | 2.7.1.48 | stj:SALIVA_0810 or lwa:SAMEA4504053_2051 | -
Ump Kinase | ATP + H+ + UMP <-> ADP + UDP | cytosol | 2.7.4.14, 2.7.4.22, 2.7.4.4 | ssr:SALIVB_0434 or ssr:SALIVB_1120 | -
(S)-Dihydroorotate:Nad+ Oxidoreductase | NAD + S-Dihydroorotate <-> NADH + H+ + Orotate | cytosol | 1.3.1.14, 1.3.3.2 | cki:Calkr_1374 or ssah:HSISS4_00974 | -
2',3'-Cyclic UMP 3'-nucleotidohydrolase | 2',3'-Cyclic UMP + H2O <-> 3'-UMP + H+ | cytosol | 3.1.4.16 | ssah:HSISS4_00112 or ssah:HSISS4_00956 | -
3'-nucleotidase (3'-UMP) | H2O + 3'-UMP -> Phosphate + Uridine | cytosol | 3.1.3.6 | ssah:HSISS4_00112 or ssah:HSISS4_00956 | -
2',3'-Cyclic CMP 3'-nucleotidohydrolase | 2',3'-Cyclic CMP + H2O <-> 3'-CMP + H+ | cytosol | 3.1.4.16 | ssah:HSISS4_00112 or ssah:HSISS4_00956 | -
3'-nucleotidase (3'-cMP) | H2O + 3'-CMP -> Phosphate + Cytidine | cytosol | 3.1.3.6 | ssah:HSISS4_00112 or ssah:HSISS4_00956 | -
5'-Nucleotidase (Dcmp) | dCMP + H2O -> Phosphate + Deoxycytidine | cytosol | 3.1.3.-, 3.1.3.5 | llm:llmg_0192 or bana:BARAN1_0251 or ssah:HSISS4_00956 or paee:R70331_06225 | -
Cytidine-5'-Monophosphate Phosphohydrolase | H2O + CMP -> Phosphate + Cytidine | cytosol | 3.1.3.5, 3.1.3.91 | llm:llmg_0192 or bana:BARAN1_0251 or ssah:HSISS4_00956 or paee:R70331_06225 | -
ODCase | H+ + Orotidylic acid -> CO2 + UMP | cytosol | 4.1.1.23 | ssah:HSISS4_00961 | -
3-Hydroxypropionate:Nadp+ Oxidoreductase | Hydracrylic acid + NADP <-> 3-Oxopropanoate + NADPH + H+ | cytosol | 1.1.1.-, 1.1.1.298 | ssah:HSISS4_00651 | -
Cytidylate Kinase | ATP + CMP + H+ <-> ADP + CDP | cytosol | 2.7.4.14, 2.7.4.25 | ssr:SALIVB_1120 | -
ATP:CDP phosphotransferase | ATP + CDP <-> ADP + CTP | cytosol | 2.7.4.6 | ssah:HSISS4_01032 | -
ATP:UDP phosphotransferase | ATP + UDP <-> ADP + UTP | cytosol | 2.7.4.6 | ssah:HSISS4_01032 | -
CTP synthase | H2O + ATP + L-Glutamine + UTP -> ADP + Phosphate + L-Glutamate + CTP + 2 H+ | cytosol | 6.3.4.2 | ssah:HSISS4_00107 | -
Utp:Ammonia Ligase (Adp-Forming) | ATP + NH3 + UTP -> ADP + Phosphate + CTP + 2 H+ | cytosol | 6.3.4.2 | ssah:HSISS4_00107 | -
Atp:2'-Deoxy-5-Hydroxymethylcytidine-5'-Diphosphate Phosphotransferase | 2'-Deoxy-5-hydroxymethylcytidine-5'-diphosphate + ATP <-> 2'-Deoxy-5-hydroxymethylcytidine-5'-triphosphate + ADP | cytosol | 2.7.4.6 | ssah:HSISS4_01032 | -

Genes: abi:Aboo_1160, jpo:G7058_09485, strs:SSAL8618_04260, ssr:SALIVB_1290, psyt:DSAG12_03462, stf:Ssal_01032, ssr:SALIVB_0942, ssah:HSISS4_01092, stc:str1113, stj:SALIVA_0507, haxi:HAALTHF_04080n, stj:SALIVA_0508, top:TOPB45_1276, ssr:SALIVB_0353, ssr:SALIVB_1567, tag:Tagg_1295, thn:NK55_06300, hcv:FTV88_2844, mrs:Murru_3276, bprc:D521_1445, taci:TDSAC_0959, rha:RHA1_ro08878, ssah:HSISS4_01564, ssah:HSISS4_00081, ssr:SALIVB_1012, sip:N597_01775, sagp:V193_04415, strs:SSAL8618_06055, ssah:HSISS4_00907, ssah:HSISS4_01729, ssah:HSISS4_00204, aaxa:NCTC10138_00612, ntr:B0W44_04475, htq:FRZ44_51300, strs:SSAL8618_02655, ssah:HSISS4_00112, ssah:HSISS4_00956, stj:SALIVA_0810, lwa:SAMEA4504053_2051, ssah:HSISS4_00107, llm:llmg_0192, bana:BARAN1_0251, paee:R70331_06225, ssah:HSISS4_00782, ssah:HSISS4_00961, ssah:HSISS4_00497, stf:Ssal_01641, ssr:SALIVB_1565, ssah:HSISS4_00651, ssr:SALIVB_0434, ssr:SALIVB_1120, ssah:HSISS4_01647, cki:Calkr_1374, ssah:HSISS4_00974, ssah:HSISS4_01032, ssah:HSISS4_01124